Pathway: Nitrogen cycle - Metabacillus rhizosphaerae
KEGG pathway mrl01310
Organism: Metabacillus rhizosphaerae (Prokaryotes > Bacteria > Bacilli > Metabacillus)
Derived from the reference map by orthology, which does not show that the pathway is active here.
Class: Pathway map

This map is essentially the same as map00910 Nitrogen metabolism, but an emphasis here is how chemical compounds are transformed as a biogeochemical cycle and how different microorganisms are involved in specific transformation processes represented by KEGG module M numbers. They include: nitrogen fixation of converting atmospheric nitrogen to ammonia by diazotrophs, such as Rhizobium and Klebsiella, nitrification or oxidation of ammonia to nitrite and nitrate by denitrifying bacteria, such as Nitrosospira, denitrification or reduction of nitrate ultimately to molecular nitrogen by denitrifying bacteria, such as Pseudomonas, dissimilatory nitrate reduction from nitrate to ammonia by many bacteria including Enterobacteria, and annamox or anaerobic ammonium oxidation for conversion of nitrite and ammonium ion directly to molecular nitrogen by certain Planctomycetota. In the nitrogen cycle, eukaryotes are involved only in the energy-consuming assimilatory nitrate reduction. More details of organism groups responsible for each transformation step can be viewed from Taxonomy mapping.

Assimilatory nitrate reduction, nitrate => ammonia (module M00531, complete in this genome):
Step 1: Nitrate => Nitrite. Nitrite + Acceptor + H2O <=> Nitrate + Reduced acceptor (R00798, EC 1.7.99.-). Catalysed by assimilatory nitrate reductase catalytic subunit: WCV66_04165, fdhF (WCV66_14900).
Step 2: Nitrite => Ammonia. Ammonia + 3 NAD+ + 2 H2O <=> Nitrite + 3 NADH + 3 H+ (R00787, EC 1.7.1.4). Catalysed by nitrite reductase [NAD(P)H] small subunit: nirD (WCV66_04175); nitrite reductase [NAD(P)H] large subunit: nirB (WCV66_04160), nirB (WCV66_04170). Alternatively: Ammonia + 3 NADP+ + 2 H2O <=> Nitrite + 3 NADPH + 3 H+ (R00789, EC 1.7.1.4). Catalysed by nitrite reductase [NAD(P)H] small subunit: nirD; nitrite reductase [NAD(P)H] large subunit: nirB.

Modules complete in this genome:
Assimilatory nitrate reduction, nitrate => ammonia (M00531)
